One subsystem of SRR9220362.asm1 (Gibbons-Lab/2021_microbiome_course_data), a genome-scale metabolic model of an organism or community that the file does not name: 6 reactions and 2 genes.
The model file names no subsystems; reactions are grouped by the subsystem or pathway that their identifiers have in BiGG, VMH, KEGG or MetaCyc, so a group may be only a fragment of its pathway.

1. Iron transport from ferric dicitrate via ABC system  periplasm
   ATP [cytosol] + Fe(III)dicitrate [periplasm] + H2O [cytosol] -> ADP [cytosol] + Fe(III)dicitrate [cytosol] + H+ [cytosol] + Phosphate [cytosol]
   Genes: k141_16_412

2. Ferric dicitrate chelation
   2 Citrate + Iron (Fe3+) <-> Fe(III)dicitrate  (cytosol)
   Genes: none (spontaneous)

3. Ferrypioverdine  Pputida specific  Ton dependent transport
   Ferrypyoverdine P putida KT2440 specific [extracellular space] + H+ [periplasm] -> Ferrypyoverdine P putida KT2440 specific [periplasm] + H+ [cytosol]

4. Ferrypyoverdine  dissociation reduction  Pputida specific
   2 Ferrypyoverdine P putida KT2440 specific + Reduced pyrroloquinoline-quinone <-> 2 Fe2+ + 2 H+ + Pyrroloquinoline-quinone + 2 Pyoverdine P putida specific  (periplasm)

5. Pyoverdine export system
   ATP [cytosol] + H2O [cytosol] + Pyoverdine P putida specific [periplasm] -> ADP [cytosol] + H+ [cytosol] + Phosphate [cytosol] + Pyoverdine P putida specific [extracellular space]
   Genes: k141_5_18

6. Ferripyoverdine complex formation  P putida KT2440 specific
   Iron (Fe3+) + Pyoverdine P putida specific <-> Ferrypyoverdine P putida KT2440 specific  (extracellular space)
   Genes: none (spontaneous)

Subsystem: Iron uptake and metabolism